Membrane Lipid Metabolism in an organism or community that the file does not name
Subsystem of CA2 (SystemsBioinformatics/pub-data), a genome-scale metabolic model of an organism or community that the file does not name. It holds 57 reactions and 35 genes.
The model file names no subsystems; reactions are grouped by the subsystem or pathway that their identifiers have in BiGG, VMH, KEGG or MetaCyc, so a group may be only a fragment of its pathway.

1. Acyl-CoA dehydrogenase (butanoyl-CoA), EC 1.3.99.3
   FAD + Butanoyl-CoA ⇌ FADH2 + Crotonoyl-CoA  (cytosol)
   Genes: BP0652 or BP0653 or BP0964 or BP1445 or BP3308
   Note: RHEA: 24004;24005;24006;24007;30731;30732;30733;30734
MetaNetX (MNX) Equation: MNXR81478
KEGG Reaction: R01175

2. 3-hydroxyacyl-CoA dehydratase (3-hydroxybutanoyl-CoA), EC 4.2.1.55
   (S)-3-Hydroxybutanoyl-CoA ⇌ H2O + Crotonoyl-CoA  (cytosol)
   Genes: BP0417 or BP0534 or BP0627 or BP0635 or BP0662 or BP0669 or BP3277
   Note: BioCyc: META:RXN-11667
BioPath Reaction: RXN00285;RXN00497
MetaNetX (MNX) Equation: MNXR1863
RHEA: 26558;26559;26560;26561
KEGG Reaction: R03026

3. Acyl-CoA dehydrogenase (hexanoyl-CoA), EC 1.3.99.3
   FAD + Hexanoyl-CoA (n-C6:0CoA) ⇌ FADH2 + Trans-Hex-2-enoyl-CoA  (cytosol)
   Genes: BP0652 or BP0653 or BP0964 or BP1445 or BP3308
   Note: RHEA: 31207;31208;31209;31210;43464;43465;43466;43467
MetaNetX (MNX) Equation: MNXR81479
KEGG Reaction: R04751

4. 3-hydroxyacyl-CoA dehydratase (3-hydroxyhexanoyl-CoA), EC 4.2.1.74
   (S)-3-Hydroxyhexanoyl-CoA ⇌ H2O + Trans-Hex-2-enoyl-CoA  (cytosol)
   Genes: BP0417 or BP0627 or BP0635 or BP0662 or BP3277
   Note: BioCyc: META:RXN-12567
BioPath Reaction: RXN01234
MetaNetX (MNX) Equation: MNXR1866
RHEA: 30547;30548;30549;30550
KEGG Reaction: R04749

5. Acyl-CoA dehydrogenase (octanoyl-CoA), EC 1.3.99.3
   FAD + Octanoyl-CoA (n-C8:0CoA) ⇌ FADH2 + Trans-Oct-2-enoyl-CoA  (cytosol)
   Genes: BP0652 or BP0653 or BP0964 or BP3308
   Note: RHEA: 30943;30944;30945;30946
MetaNetX (MNX) Equation: MNXR81480
KEGG Reaction: R03777

6. 3-hydroxyacyl-CoA dehydratase (3-hydroxyoctanoyl-CoA), EC 4.2.1.74
   (S)-3-Hydroxyoctanoyl-CoA ⇌ H2O + Trans-Oct-2-enoyl-CoA  (cytosol)
   Genes: BP0417 or BP0627 or BP0635 or BP0662 or BP3277
   Note: BioCyc: META:RXN-14276
BioPath Reaction: RXN01410
MetaNetX (MNX) Equation: MNXR1867
RHEA: 31199;31200;31201;31202
KEGG Reaction: R04746

7. Acyl-CoA dehydrogenase (decanoyl-CoA), EC 1.3.99.3
   FAD + Decanoyl-CoA (n-C10:0CoA) ⇌ FADH2 + Trans-Dec-2-enoyl-CoA  (cytosol)
   Genes: BP0652 or BP0653 or BP0964 or BP3308
   Note: RHEA: 28354;28355;28356;28357
MetaNetX (MNX) Equation: MNXR81474
KEGG Reaction: R04754

8. 3-hydroxyacyl-CoA dehydratase (3-hydroxydecanoyl-CoA), EC 4.2.1.74
   (S)-3-Hydroxydecanoyl-CoA ⇌ H2O + Trans-Dec-2-enoyl-CoA  (cytosol)
   Genes: BP0417 or BP0627 or BP0635 or BP0662 or BP3277
   Note: BioCyc: META:RXN-13616
BioPath Reaction: RXN01141
MetaNetX (MNX) Equation: MNXR1868
RHEA: 31191;31192;31193;31194
KEGG Reaction: R04744

9. Acyl-CoA dehydrogenase (dodecanoyl-CoA), EC 1.3.99.3
   FAD + Dodecanoyl-CoA (n-C12:0CoA) → FADH2 + Trans-Dodec-2-enoyl-CoA  (cytosol)
   Genes: BP0652 or BP0653 or BP0964 or BP3308
   Note: RHEA: 31039;31040;31041;31042
MetaNetX (MNX) Equation: MNXR81475
KEGG Reaction: R03857

10. 3-hydroxyacyl-CoA dehydratase (3-hydroxydodecanoyl-CoA), EC 4.2.1.74
   (S)-3-Hydroxydodecanoyl-CoA ⇌ H2O + Trans-Dodec-2-enoyl-CoA  (cytosol)
   Genes: BP0417 or BP0627 or BP0635 or BP0662 or BP3277
   Note: BioPath Reaction: RXN00749
MetaNetX (MNX) Equation: MNXR1869
RHEA: 31075;31076;31077;31078
KEGG Reaction: R04170

11. Acyl-CoA dehydrogenase (tetradecanoyl-CoA), EC 1.3.99.3
   FAD + Tetradecanoyl-CoA (n-C14:0CoA) ⇌ FADH2 + Trans-Tetradec-2-enoyl-CoA  (cytosol)
   Genes: BP0652 or BP0653 or BP0964 or BP3308
   Note: RHEA: 28358;28359;28360;28361
MetaNetX (MNX) Equation: MNXR81476
KEGG Reaction: R03990

12. 3-cis-2-trans-enoyl-CoA isomerase, EC 5.3.3.8
   Tetradecenoyl-CoA (n-C14:1CoA) ⇌ Trans-Tetradec-2-enoyl-CoA  (cytosol)
   Genes: BP0417 or BP0627 or BP0635 or BP0662 or BP1030
   Note: MetaNetX (MNX) Equation: MNXR69942

13. 3-hydroxyacyl-CoA dehydratase (3-hydroxytetradecanoyl-CoA), EC 4.2.1.74
   (S)-3-Hydroxytetradecanoyl-CoA ⇌ H2O + Trans-Tetradec-2-enoyl-CoA  (cytosol)
   Genes: BP0417 or BP0627 or BP0635 or BP0662 or BP3277
   Note: BioCyc: META:RXN-14273
BioPath Reaction: RXN00436
MetaNetX (MNX) Equation: MNXR1870
RHEA: 31171;31172;31173;31174
KEGG Reaction: R04740

14. Acyl-CoA dehydrogenase (octadecanoyl-CoA)
   FAD + Stearoyl-CoA (n-C18:0CoA) ⇌ FADH2 + Trans-Octadec-2-enoyl-CoA  (cytosol)
   Genes: BP0652 or BP0653 or BP0964 or BP3308
   Note: RHEA: 40843;40844;40845;40846
MetaNetX (MNX) Equation: MNXR81483

15. 3-cis-2-trans-enoyl-CoA isomerase, EC 5.3.3.8
   Octadecenoyl-CoA (n-C18:1CoA) ⇌ Trans-Octadec-2-enoyl-CoA  (cytosol)
   Genes: BP0417 or BP0627 or BP0635 or BP0662 or BP1030
   Note: MetaNetX (MNX) Equation: MNXR80399

16. 3-hydroxyacyl-CoA dehydratase (3-hydroxyoctadecanoyl-CoA), EC 4.2.1.134
   (S)-3-Hydroxyoctadecanoyl-CoA ⇌ H2O + Trans-Octadec-2-enoyl-CoA  (cytosol)
   Genes: BP0417 or BP0627 or BP0635 or BP0662
   Note: RHEA: 35347;35348;35349;35350
MetaNetX (MNX) Equation: MNXR55317
KEGG Reaction: R07760

17. 3-cis-2-trans-enoyl-CoA isomerase, EC 5.3.3.8
   Hexadecenoyl-CoA (n-C16:1CoA) ⇌ Trans-Hexadec-2-enoyl-CoA  (cytosol)
   Genes: BP0417 or BP0627 or BP0635 or BP0662 or BP1030
   Note: MetaNetX (MNX) Equation: MNXR69222

18. Acyl-CoA dehydrogenase (hexadecanoyl-CoA), EC 1.3.99.3
   Palmitoyl-CoA (n-C16:0CoA) + FAD ⇌ FADH2 + Trans-Hexadec-2-enoyl-CoA  (cytosol)
   Genes: BP0652 or BP0653 or BP0964 or BP3308
   Note: RHEA: 30747;30748;30749;30750;43448;43449;43450;43451
MetaNetX (MNX) Equation: MNXR81477
KEGG Reaction: R01279

19. 3-hydroxyacyl-CoA dehydratase (3-hydroxyhexadecanoyl-CoA), EC 4.2.1.74
   (S)-3-Hydroxyhexadecanoyl-CoA ⇌ H2O + Trans-Hexadec-2-enoyl-CoA  (cytosol)
   Genes: BP0417 or BP0627 or BP0635 or BP0662 or BP3277
   Note: BioCyc: META:RXN-14272
BioPath Reaction: RXN00073
MetaNetX (MNX) Equation: MNXR1871
RHEA: 31163;31164;31165;31166
KEGG Reaction: R04738

20. Acetyl-CoA C-acetyltransferase, EC 2.3.1.9
   2 Acetyl-CoA ⇌ CoA + Acetoacetyl-CoA  (cytosol)
   Genes: BP0668 or BP2059 or BP2099 or BP2759
   Note: BioCyc: META:ACETYL-COA-ACETYLTRANSFER-RXN
BioPath Reaction: RXN00225;RXN01163
MetaNetX (MNX) Equation: MNXR341
KEGG Reaction: R00238
RHEA: 21036;21037;21038;21039
UniPathway Reaction: UCR00238;UER00101

21. 3-hydroxyacyl-CoA dehydrogenase (acetoacetyl-CoA), EC 1.1.1.35
   H+ + NADH + Acetoacetyl-CoA ⇌ NAD+ + (S)-3-Hydroxybutanoyl-CoA  (cytosol)
   Genes: BP0217
   Note: BioCyc: META:RXN-11662
BioPath Reaction: RXN01071
MetaNetX (MNX) Equation: MNXR2899
RHEA: 30799;30800;30801;30802
KEGG Reaction: R01975

22. 3-hydroxyacyl-CoA dehydrogenase (acetoacetyl-CoA), EC 1.1.1.35
   NAD+ + (S)-3-Hydroxybutanoyl-CoA → H+ + NADH + Acetoacetyl-CoA  (cytosol)
   Genes: BP0669 or BP1030 or BP2770
   Note: BioCyc: META:RXN-11662
BioPath Reaction: RXN01071
MetaNetX (MNX) Equation: MNXR2899
RHEA: 30799;30800;30801;30802
KEGG Reaction: R01975

23. 3-ketoacyl-CoA thiolase, EC 2.3.1.9
   CoA + Acetoacetyl-CoA → 2 Acetyl-CoA  (cytosol)
   Genes: BP0447
   Note: BioCyc: META:ACETYL-COA-ACETYLTRANSFER-RXN
BioPath Reaction: RXN00225;RXN01163
MetaNetX (MNX) Equation: MNXR341
KEGG Reaction: R00238
RHEA: 21036;21037;21038;21039
UniPathway Reaction: UCR00238;UER00101

24. Acetyl-CoA C-acyltransferase (butanoyl-CoA) (r), EC 2.3.1.9
   Acetyl-CoA + Butanoyl-CoA ⇌ CoA + 3-Oxohexanoyl-CoA  (cytosol)
   Genes: BP2059
   Note: BioCyc: META:RXN-12565
BioPath Reaction: RXN00254
MetaNetX (MNX) Equation: MNXR343
RHEA: 31111;31112;31113;31114
KEGG Reaction: R01177

25. 3-hydroxyacyl-CoA dehydrogenase (3-oxohexanoyl-CoA), EC 1.1.1.35
   H+ + NADH + 3-Oxohexanoyl-CoA ⇌ NAD+ + (S)-3-Hydroxyhexanoyl-CoA  (cytosol)
   Genes: BP0217
   Note: BioCyc: META:RXN-12570
BioPath Reaction: RXN01362
MetaNetX (MNX) Equation: MNXR2901
RHEA: 31143;31144;31145;31146
KEGG Reaction: R04748

26. 3-hydroxyacyl-CoA dehydrogenase (3-oxohexanoyl-CoA), EC 1.1.1.35
   NAD+ + (S)-3-Hydroxyhexanoyl-CoA → H+ + NADH + 3-Oxohexanoyl-CoA  (cytosol)
   Genes: BP1030 or BP2770
   Note: BioCyc: META:RXN-12570
BioPath Reaction: RXN01362
MetaNetX (MNX) Equation: MNXR2901
RHEA: 31143;31144;31145;31146
KEGG Reaction: R04748

27. Acetyl-CoA C-acyltransferase (hexanoyl-CoA) (r), EC 2.3.1.9
   Acetyl-CoA + Hexanoyl-CoA (n-C6:0CoA) ⇌ CoA + 3-Oxooctanoyl-CoA  (cytosol)
   Genes: BP2059
   Note: BioCyc: META:RXN-14277
BioPath Reaction: RXN00848
MetaNetX (MNX) Equation: MNXR344
RHEA: 31203;31204;31205;31206
KEGG Reaction: R04747

28. 3-hydroxyacyl-CoA dehydrogenase (3-oxooctanoyl-CoA), EC 1.1.1.35
   H+ + NADH + 3-Oxooctanoyl-CoA ⇌ NAD+ + (S)-3-Hydroxyoctanoyl-CoA  (cytosol)
   Genes: BP0217
   Note: BioCyc: META:RXN-14275
BioPath Reaction: RXN00413
MetaNetX (MNX) Equation: MNXR2902
RHEA: 31195;31196;31197;31198
KEGG Reaction: R04745

29. 3-hydroxyacyl-CoA dehydrogenase (3-oxooctanoyl-CoA), EC 1.1.1.35
   NAD+ + (S)-3-Hydroxyoctanoyl-CoA → H+ + NADH + 3-Oxooctanoyl-CoA  (cytosol)
   Genes: BP1030 or BP2770
   Note: BioCyc: META:RXN-14275
BioPath Reaction: RXN00413
MetaNetX (MNX) Equation: MNXR2902
RHEA: 31195;31196;31197;31198
KEGG Reaction: R04745

30. Acetyl-CoA C-acyltransferase (octanoyl-CoA) (r), EC 2.3.1.9
   Acetyl-CoA + Octanoyl-CoA (n-C8:0CoA) ⇌ CoA + 3-Oxodecanoyl-CoA  (cytosol)
   Genes: BP2059
   Note: BioCyc: META:RXN-13617
BioPath Reaction: RXN01338
MetaNetX (MNX) Equation: MNXR345
RHEA: 31087;31088;31089;31090
KEGG Reaction: R03778

31. 3-hydroxyacyl-CoA dehydrogenase (3-oxodecanoyl-CoA), EC 1.1.1.35
   H+ + NADH + 3-Oxodecanoyl-CoA ⇌ NAD+ + (S)-3-Hydroxydecanoyl-CoA  (cytosol)
   Genes: BP0217
   Note: BioCyc: META:RXN-12490
BioPath Reaction: RXN00359
MetaNetX (MNX) Equation: MNXR2903
RHEA: 31187;31188;31189;31190
KEGG Reaction: R04743

32. 3-hydroxyacyl-CoA dehydrogenase (3-oxodecanoyl-CoA), EC 1.1.1.35
   NAD+ + (S)-3-Hydroxydecanoyl-CoA → H+ + NADH + 3-Oxodecanoyl-CoA  (cytosol)
   Genes: BP1030 or BP2770
   Note: BioCyc: META:RXN-12490
BioPath Reaction: RXN00359
MetaNetX (MNX) Equation: MNXR2903
RHEA: 31187;31188;31189;31190
KEGG Reaction: R04743

33. Acetyl-CoA C-acyltransferase (decanoyl-CoA) (r), EC 2.3.1.9
   Acetyl-CoA + Decanoyl-CoA (n-C10:0CoA) ⇌ CoA + 3-Oxododecanoyl-CoA  (cytosol)
   Genes: BP2059
   Note: BioCyc: META:RXN-14274
BioPath Reaction: RXN00937
MetaNetX (MNX) Equation: MNXR346
RHEA: 31183;31184;31185;31186
KEGG Reaction: R04742

34. 3-hydroxyacyl-CoA dehydrogenase (3-oxododecanoyl-CoA), EC 1.1.1.35
   H+ + NADH + 3-Oxododecanoyl-CoA ⇌ NAD+ + (S)-3-Hydroxydodecanoyl-CoA  (cytosol)
   Genes: BP0217
   Note: RHEA: 31179;31180;31181;31182
BioPath Reaction: RXN00663
MetaNetX (MNX) Equation: MNXR2904
KEGG Reaction: R04741

35. 3-hydroxyacyl-CoA dehydrogenase (3-oxododecanoyl-CoA), EC 1.1.1.35
   NAD+ + (S)-3-Hydroxydodecanoyl-CoA → H+ + NADH + 3-Oxododecanoyl-CoA  (cytosol)
   Genes: BP1030 or BP2770
   Note: RHEA: 31179;31180;31181;31182
BioPath Reaction: RXN00663
MetaNetX (MNX) Equation: MNXR2904
KEGG Reaction: R04741

36. Acetyl-CoA C-acyltransferase (dodecanoyl-CoA) (r), EC 2.3.1.9
   Acetyl-CoA + Dodecanoyl-CoA (n-C12:0CoA) ⇌ CoA + 3-Oxotetradecanoyl-CoA  (cytosol)
   Genes: BP2059
   Note: BioCyc: META:RXN-14268
BioPath Reaction: RXN00785
MetaNetX (MNX) Equation: MNXR347
RHEA: 31091;31092;31093;31094
KEGG Reaction: R03858

37. 3-hydroxyacyl-CoA dehydrogenase (3-oxotetradecanoyl-CoA), EC 1.1.1.35
   H+ + NADH + 3-Oxotetradecanoyl-CoA ⇌ NAD+ + (S)-3-Hydroxytetradecanoyl-CoA  (cytosol)
   Genes: BP0217
   Note: RHEA: 31167;31168;31169;31170
BioCyc: META:RXN-12507
MetaNetX (MNX) Equation: MNXR2905
KEGG Reaction: R04739

38. 3-hydroxyacyl-CoA dehydrogenase (3-oxotetradecanoyl-CoA), EC 1.1.1.35
   NAD+ + (S)-3-Hydroxytetradecanoyl-CoA → H+ + NADH + 3-Oxotetradecanoyl-CoA  (cytosol)
   Genes: BP1030 or BP2770
   Note: RHEA: 31167;31168;31169;31170
BioCyc: META:RXN-12507
MetaNetX (MNX) Equation: MNXR2905
KEGG Reaction: R04739

39. Acetyl-CoA C-acyltransferase (tetradecanoyl-CoA) (r), EC 2.3.1.9
   Acetyl-CoA + Tetradecanoyl-CoA (n-C14:0CoA) ⇌ CoA + 3-Oxohexadecanoyl-CoA  (cytosol)
   Genes: BP2059
   Note: BioCyc: META:2.3.1.155-RXN;META:RXN-16560
BioPath Reaction: RXN00111
MetaNetX (MNX) Equation: MNXR348
RHEA: 18161;18162;18163;18164
KEGG Reaction: R03991

40. 3-hydroxyacyl-CoA dehydrogenase (3-oxohexadecanoyl-CoA), EC 1.1.1.35
   H+ + NADH + 3-Oxohexadecanoyl-CoA ⇌ NAD+ + (S)-3-Hydroxyhexadecanoyl-CoA  (cytosol)
   Genes: BP0217
   Note: BioCyc: META:RXN-14271
BioPath Reaction: RXN00078
MetaNetX (MNX) Equation: MNXR2906
RHEA: 31159;31160;31161;31162
KEGG Reaction: R04737

41. 3-hydroxyacyl-CoA dehydrogenase (3-oxohexadecanoyl-CoA), EC 1.1.1.35
   NAD+ + (S)-3-Hydroxyhexadecanoyl-CoA → H+ + NADH + 3-Oxohexadecanoyl-CoA  (cytosol)
   Genes: BP1030 or BP2770
   Note: BioCyc: META:RXN-14271
BioPath Reaction: RXN00078
MetaNetX (MNX) Equation: MNXR2906
RHEA: 31159;31160;31161;31162
KEGG Reaction: R04737

42. Acetyl-CoA acyltransferase (hexadecanoyl-CoA), (r)
   CoA + 3-Oxooctadecanoyl-CoA ⇌ Palmitoyl-CoA (n-C16:0CoA) + Acetyl-CoA  (cytosol)
   Genes: BP2059
   Note: RHEA: 35279;35280;35281;35282
MetaNetX (MNX) Equation: MNXR54944

43. Acetyl-CoA carboxylase, EC 6.4.1.2
   ATP + Bicarbonate + Acetyl-CoA → ADP + Phosphate + H+ + Malonyl-CoA  (cytosol)
   Genes: BP0883 or BP0889 or (BP0883 and BP0889) or (BP0889 and BP1910) or (BP1910 and BP2996 and BP2997) or (BP1910 and BP2996 and BP3591) or (BP1910 and BP2996 and BP2997 and BP3591)
   Note: BioCyc: META:ACETYL-COA-CARBOXYLTRANSFER-RXN
MetaNetX (MNX) Equation: MNXR358
KEGG Reaction: R00742
RHEA: 11308;11309;11310;11311
UniPathway Reaction: UCR00742;UER00711

44. Malonyl-CoA-ACP transacylase, EC 2.3.1.86
   Acyl carrier protein + Malonyl-CoA ⇌ CoA + Malonyl-[acyl-carrier protein]  (cytosol)
   Genes: BP2442 or (BP2440 and BP2442)
   Note: BioCyc: META:MALONYL-COA-ACP-TRANSACYL-RXN
MetaNetX (MNX) Equation: MNXR35619
KEGG Reaction: R01626

45. Fatty acid biosynthesis (n-C12:0)
   14 H+ + 10 NADPH + Acetoacetyl-ACP + 4 Malonyl-[acyl-carrier protein] → 5 H2O + 10 NADP+ + 4 CO2 + 4 Acyl carrier protein + Dodecanoyl-ACP (n-C12:0ACP)  (cytosol)
   Genes: (BP2441 and BP3215) or (BP1430 and BP2441 and BP3215) or (BP2439 and BP2441 and BP3215) or (BP1430 and BP2439 and BP2441 and BP3215)
   Note: MetaNetX (MNX) Equation: MNXR55121

46. Acetyl-CoA ACP transacylase, EC 2.3.1.86
   Acyl carrier protein + Acetyl-CoA ⇌ CoA + Acetyl-ACP  (cytosol)
   Genes: BP2439 or BP2443 or (BP2440 and BP2443)
   Note: BioCyc: META:ACP-S-ACETYLTRANSFER-RXN
MetaNetX (MNX) Equation: MNXR35617
KEGG Reaction: R01624

47. Beta-ketoacyl-ACP synthase, EC 2.3.1.86
   H+ + Malonyl-[acyl-carrier protein] + Acetyl-ACP → CO2 + Acyl carrier protein + Acetoacetyl-ACP  (cytosol)
   Genes: BP2439 or BP2443
   Note: BioCyc: META:3-OXOACYL-ACP-SYNTH-BASE-RXN
MetaNetX (MNX) Equation: MNXR83172
KEGG Reaction: R04355

48. Fatty acid biosynthesis (n-C14:0)
   17 H+ + 12 NADPH + Acetoacetyl-ACP + 5 Malonyl-[acyl-carrier protein] → 6 H2O + 12 NADP+ + 5 CO2 + 5 Acyl carrier protein + Myristoyl-ACP (n-C14:0ACP)  (cytosol)
   Genes: (BP2441 and BP3215) or (BP1430 and BP2441 and BP3215) or (BP2439 and BP2441 and BP3215) or (BP1430 and BP2439 and BP2441 and BP3215)
   Note: MetaNetX (MNX) Equation: MNXR47350

49. Fatty acid biosynthesis (n-C14:1)
   16 H+ + 11 NADPH + Acetoacetyl-ACP + 5 Malonyl-[acyl-carrier protein] → 6 H2O + 11 NADP+ + 5 CO2 + 5 Acyl carrier protein + Cis-tetradec-7-enoyl-[acyl-carrier protein] (n-C14:1)  (cytosol)
   Genes: BP1430 and BP2441 and BP3215
   Note: MetaNetX (MNX) Equation: MNXR47351

50. Fatty acid biosynthesis (n-C16:0)
   20 H+ + 14 NADPH + Acetoacetyl-ACP + 6 Malonyl-[acyl-carrier protein] → 7 H2O + 14 NADP+ + 6 CO2 + 6 Acyl carrier protein + Palmitoyl-ACP (n-C16:0ACP)  (cytosol)
   Genes: (BP2441 and BP3215) or (BP1430 and BP2441 and BP3215) or (BP2439 and BP2441 and BP3215) or (BP1430 and BP2439 and BP2441 and BP3215)
   Note: MetaNetX (MNX) Equation: MNXR47352

51. Fatty acid biosynthesis (n-C16:1)
   19 H+ + 13 NADPH + Acetoacetyl-ACP + 6 Malonyl-[acyl-carrier protein] → 7 H2O + 13 NADP+ + 6 CO2 + 6 Acyl carrier protein + Cis-hexadec-9-enoyl-[acyl-carrier protein] (n-C16:1)  (cytosol)
   Genes: BP1430 and BP2441 and BP3215
   Note: MetaNetX (MNX) Equation: MNXR81847

52. Fatty acid biosynthesis (n-C18:1)
   22 H+ + 15 NADPH + Acetoacetyl-ACP + 7 Malonyl-[acyl-carrier protein] → 8 H2O + 15 NADP+ + 7 CO2 + 7 Acyl carrier protein + Cis-octadec-11-enoyl-[acyl-carrier protein] (n-C18:1)  (cytosol)
   Genes: BP1430 and BP2439 and BP2441 and BP3215
   Note: MetaNetX (MNX) Equation: MNXR81849

53. 3-hydroxy-myristoyl-ACP synthesis
   2 H+ + NADPH + Malonyl-[acyl-carrier protein] + Dodecanoyl-ACP (n-C12:0ACP) → NADP+ + CO2 + Acyl carrier protein + (R)-3-Hydroxytetradecanoyl-[acyl-carrier protein]  (cytosol)
   Genes: BP1163 or BP1923 or BP2441 or (BP2439 and BP2441)
   Note: MetaNetX (MNX) Equation: MNXR69295

54. Beta-ketoacyl-ACP synthase (2), EC 2.3.1.180
   H+ + Malonyl-[acyl-carrier protein] + Acetyl-CoA → CoA + CO2 + Acetoacetyl-ACP  (cytosol)
   Genes: BP2439 or BP2443
   Note: BioCyc: META:2.3.1.180-RXN
MetaNetX (MNX) Equation: MNXR3153
KEGG Reaction: R10707

55. Malonyl-ACP decarboxylase, EC 4.1.1.87
   H+ + Malonyl-[acyl-carrier protein] → CO2 + Acetyl-ACP  (cytosol)
   Genes: BP2439 or BP2443
   Note: BioCyc: META:MALONYL-ACPDECARBOX-RXN
MetaNetX (MNX) Equation: MNXR3381
KEGG Reaction: R09482

56. 3-hydroxyacyl-CoA dehydrogenase (3-oxooctadecanoyl-CoA), peroxisomal, EC 1.1.1.35
   H+ + NADH + 3-Oxooctadecanoyl-CoA ⇌ NAD+ + (S)-3-Hydroxyoctadecanoyl-CoA  (cytosol)
   Genes: BP0217
   Note: RHEA: 35275;35276;35277;35278
MetaNetX (MNX) Equation: MNXR55617

57. 3-hydroxyacyl-CoA dehydrogenase (3-oxooctadecanoyl-CoA), EC 1.1.1.35
   NAD+ + (S)-3-Hydroxyoctadecanoyl-CoA → H+ + NADH + 3-Oxooctadecanoyl-CoA  (cytosol)
   Genes: BP1030
   Note: RHEA: 35275;35276;35277;35278
MetaNetX (MNX) Equation: MNXR55617